Protein export - Halorubrum sp. 2020YC2
KEGG pathway hazz03060
Organism: Halorubrum sp. 2020YC2 (Prokaryotes > Archaea > Methanobacteriota > Halorubrum)
Genes are placed on KEGG's reference pathway by orthology. The organism may not use every step.
Class: Genetic Information Processing > Folding, sorting and degradation

The protein export is the active transport of proteins from the cytoplasm to the exterior of the cell, or to the periplasmic compartment in Gram-negative bacteria. The sec dependent pathway is the general protein export system that transports newly synthesized proteins into or across the cell membrane. The translocation channel is formed from a conserved trimeric membrane protein complex, called the Sec61/SecY complex. The twin-arginine translocation (Tat) pathway is another protein transport system that transports folded proteins in bacteria, archaea, and chloroplasts. Many Tat systems comprise three functionally different membrane proteins, TatA, TatB, and TatC, but TatA and TatE seem to have overlapping functions, with TatA having by far the more important role.

## Genes
* secY (KI388_12415): preprotein translocase subunit SecY [K03076]
* KI388_10115: preprotein translocase subunit SecD [K03072]
* KI388_10110: protein translocase subunit SecF [K03074]
* KI388_01165: signal recognition particle protein Srp54 [K03106; EC 3.6.5.4]
* ffs (KI388_02345): signal recognition particle sRNA [K01983]
* ftsY (KI388_05535): signal recognition particle-docking protein FtsY [K03110]
* KI388_02485: protein translocase SEC61 complex subunit gamma [K07342]
* KI388_02270: signal recognition particle subunit SRP19/SEC65 family protein [K03105]
* KI388_01935: arsenical pump-driving ATPase GET3 [K01551; EC 7.3.2.7, 7.3.-.-]
* KI388_14360: TRC40/GET3/ArsA family transport-energizing ATPase [K01551; EC 7.3.2.7, 7.3.-.-]
* tatA (KI388_05720): twin-arginine translocase TatA/TatE family subunit [K03116]
* KI388_13110: twin-arginine translocase subunit TatC [K03118]
* KI388_13115: twin-arginine translocase subunit TatC [K03118]
* KI388_01105: signal peptidase I [K13280; EC 3.4.21.89]
* KI388_05420: S26 family signal peptidase [K13280; EC 3.4.21.89]
* KI388_13600: S26 family signal peptidase [K13280; EC 3.4.21.89]
